One subsystem of AGORA2 Bacteroides sp 20 3, a genome-scale metabolic model of Bacteroides sp 20 3, version 2.01: 4 reactions and 5 genes.

1. Oxaloacetate Decarboxylase, EC 1.1.1.38, 1.1.1.40, 4.1.1.-, 4.1.1.3
   proton + Oxaloacetate -> Carbon dioxide + Pyruvate  (cytosol)
   Genes: 469591.4.peg.1627 or (469591.4.peg.3514 and 469591.4.peg.3516)
   KEGG R00219; MetaNetX MNXR102097

2. ATP:(R)-Glycerate 3-Phosphotransferase Ec:2.7.1.31
   ATP + D-glycerate -> 3-Phospho-D-glycerate + ADP + proton  (cytosol)
   Genes: 469591.4.peg.122
   MetaNetX MNXR2756

3. Isocitrate:NADP+ Oxidoreductase (Decarboxylating) Ec:1.1.1.42
   Isocitrate + Nicotinamide adenine dinucleotide phosphate <-> oxalatosuccinate(3-) + proton + Nicotinamide adenine dinucleotide phosphate - reduced  (cytosol)
   Genes: 469591.4.peg.2680
   KEGG R01899; MetaNetX MNXR105340

4. Oxalosuccinate:NADP+ Oxidoreductase (Decarboxylating) Ec:1.1.1.42
   oxalatosuccinate(3-) + proton -> 2-Oxoglutarate + Carbon dioxide  (cytosol)
   Genes: 469591.4.peg.2680
   KEGG R00268; MetaNetX MNXR105305

Subsystem: Unassigned